Organism: Homo sapiens
Category: Metabolic

## Summary
A triglyceride (TG, triacylglycerol, TAG, or triacylglyceride) is an ester derived from glycerol and three fatty acids. Triglycerides are the main constituents of body fat in humans and other animals, as well as vegetable fat. They are also present in the blood to enable the bidirectional transference of adipose fat and blood glucose from the liver, and are a major component of human skin oils. (Wikipedia) De novo biosynthesis of triglycerides is also known as the phosphatidic acid pathway, and it is mainly associated with the liver and adipose tissue. All membrane-localized enzymes are coloured dark green in the image. First, dihydroxyacetone phosphate (or glycerone phosphate) from glycolysis is used by the cytosolic enzyme glycerol-3-phosphate dehydrogenase [NAD(+)] to synthesize sn-glycerol 3-phosphate. Second, the mitochondrial outer membrane enzyme glycerol-3-phosphate acyltransferase esterifies an acyl-group to the sn-1 position of sn-glycerol 3-phosphate to form 1-acyl-sn-glycerol 3-phosphate (lysophosphatidic acid or LPA). The next three steps are localized to the endoplasmic reticulum membrane. The enzyme 1-acyl-sn-glycerol-3-phosphate acyltransferase converts LPA into phosphatidic acid (1,2-diacyl-sn-glycerol 3-phosphate) by esterifying an acyl-group to the sn-2 position of the glycerol backbone. Next, magnesium-dependent phosphatidate phosphatase catalyzes the conversion of phosphatidic acid into diacylglycerol. Last, the enzyme diacylglycerol O-acyltransferase synthesizes triacylglycerol from diacylglycerol and a fatty acyl-CoA.

## Proteins
Glycerol-3-phosphate acyltransferase 1, mitochondrial (GPAM, Q9HCL2); Glycerol-3-phosphate dehydrogenase [NAD(+)], cytoplasmic (GPD1, P21695); 1-acyl-sn-glycerol-3-phosphate acyltransferase alpha (AGPAT1, Q99943); Diacylglycerol O-acyltransferase 1 (DGAT1, O75907); Phosphatidate phosphatase LPIN1 (LPIN1, Q14693)

## Metabolites
Anteisoheptadecanoyl-CoA; Coenzyme A; DG(i-24:0/i-15:0/0:0); Dihydroxyacetone phosphate; Glycerol 3-phosphate; Hydrogen Ion; Isopentadecanoyl-CoA; Isotetracosanoyl-CoA; LPA(i-24:0/0:0); NAD; NADH; PA(i-24:0/i-15:0); Phosphate; TG(i-24:0/i-15:0/a-17:0); Water

## Reactions and transport
1. NADH + Dihydroxyacetone phosphate + Hydrogen Ion => NAD + Glycerol 3-phosphate; catalyst: Glycerol-3-phosphate dehydrogenase [NAD(+)], cytoplasmic (GPD1)
2. Isotetracosanoyl-CoA + Glycerol 3-phosphate => Coenzyme A + LPA(i-24:0/0:0); catalyst: Glycerol-3-phosphate acyltransferase 1, mitochondrial (GPAM)
3. Isopentadecanoyl-CoA + LPA(i-24:0/0:0) => Coenzyme A + PA(i-24:0/i-15:0); catalyst: 1-acyl-sn-glycerol-3-phosphate acyltransferase alpha (AGPAT1)
4. Water + PA(i-24:0/i-15:0) => DG(i-24:0/i-15:0/0:0) + Phosphate; catalyst: Phosphatidate phosphatase LPIN1 (LPIN1)
5. Anteisoheptadecanoyl-CoA + DG(i-24:0/i-15:0/0:0) => Coenzyme A + TG(i-24:0/i-15:0/a-17:0); catalyst: Diacylglycerol O-acyltransferase 1 (DGAT1)

## Linked pathways
Glycolysis via Dihydroxyacetone phosphate

## References
PMID 18238778, PMID 21873652, PMID 16214399, PMID 8944226, PMID 24549054, PMID 7772607, PMID 14702039, PMID 17974005

Pathway: De Novo Triacylglycerol Biosynthesis TG(i-24:0/i-15:0/a-17:0) (SMP0043075, PW043979)